One subsystem of 1358410.3 (emmamglass/PATHGENN), a genome-scale metabolic model of Campylobacter coli 15-537360: 3 reactions and 5 genes.
The model file names no subsystems; reactions are grouped by the subsystem or pathway that their identifiers have in BiGG, VMH, KEGG or MetaCyc, so a group may be only a fragment of its pathway.
The model names genes by KEGG entries, such as ccc:G157_04260. These are probably homologs, not this organism's own genes.

reaction | equation | compartment | EC | gene rule | PMID
ALAR | L-Alanine ⇌ D-Alanine | cytosol | 5.1.1.1 | ccc:G157_04260 | -
D-Alanine:poly(ribitol phosphate) ligase (AMP-forming) | D-Alanine + (Ribitol phosphate)n + ATP ⇌ O-D-Alanyl-poly(ribitol phosphate) + PPi + AMP + H+ | cytosol | 6.1.1.13 | bby:CY96_29290 or ccq:N149_1267 or cff:CFF8240_1464 | -
ALAALAr | ATP + 2 D-Alanine → Ala-Ala + ADP + Phosphate + H+ | cytosol | 6.3.2.4 | ccq:N149_0740 | -

Genes: bby:CY96_29290, ccq:N149_1267, cff:CFF8240_1464, ccq:N149_0740, ccc:G157_04260

Subsystem: D-Alanine metabolism